AGORA2 Escherichia coli ATCC 700728: Glycerophospholipid metabolism (part 1 of 2)
Organism: Escherichia coli ATCC 700728
205 reactions and 77 genes.

- 2-Acyl-1-(1-Alkenyl)-Sn-Glycero-3-Phosphate + H2O ⇌ 1-Alkenyl-2-acylglycerol + 2 H+ + phosphate in the cytosol. 2-Acyl-1-(1-alkenyl)-sn-glycero-3-phosphate hydrolase, encoded by WP_001302045.1.
- 1-Alkenyl-2-acylglycerol + CDPcholine ⇌ Choline plasmalogen + CMP + H+ in the cytosol. CDPcholine:1-alkenyl-2-acylglycerol cholinephosphotransferase, encoded by WP_001295633.1.
- 1-alkyl-sn-glycerol 3-phosphate(1-) + Acetyl-CoA + H+ ⇌ 2-Acetyl-1-alkyl-sn-glycero-3-phosphate + CoA in the cytosol. Acetyl-CoA:1-alkyl-sn-glycero-3-phosphate 2-O-acetyltransferase, encoded by WP_000989419.1 or BC33_RS13505.
- 14-methyl-hexa-decanoyl-ACP + CoA ⇌ acyl carrier protein + fa12coa,Anteiso-C17:0 CoA Anteisoheptadecanoyl-CoA in the cytosol. 14-methyl-hexa-decanoyl-ACP[acyl-carrier-protein] transferase (EC 2.3.1.180), encoded by BC33_RS18005 or BC33_RS16645 or BC33_RS27015.
- 2-methylbutanoyl-CoA(4-) + acyl carrier protein ⇌ 2-methylbutanoyl-ACP,2-methylbutyryl-ACP + CoA in the cytosol. 2-methylbutanoyl-CoA[acyl-carrier-protein] transferase (EC 2.3.1.180), encoded by BC33_RS27015 or BC33_RS18005 or BC33_RS16645.
- 12-methyl-tetra-decanoyl-ACP + CoA ⇌ acyl carrier protein + fa4coa,Anteiso-C15:0 CoA Anteisopentadecanoyl-CoA in the cytosol. 12-methyl-tetra-decanoyl-ACP[acyl-carrier-protein] transferase (EC 2.3.1.180), encoded by BC33_RS27015 or BC33_RS16645 or BC33_RS18005.
- acyl carrier protein + isobutyryl-CoA(4-) ⇌ 2-methylpropionyl-ACP,isobutyryl-ACP + CoA in the cytosol. 2-methylpropionyl-CoA[acyl-carrier-protein] transferase (EC 2.3.1.180), encoded by BC33_RS18005 or BC33_RS16645 or BC33_RS27015.
- 14-methyl-pentadecanoyl-ACP + CoA ⇌ acyl carrier protein + fa6coa,Iso-C16:0 CoA Isohexadecanoyl-CoA in the cytosol. 14-methyl-pentadecanoyl-ACP[acyl-carrier-protein] transferase (EC 2.3.1.180), encoded by BC33_RS16645 or BC33_RS18005 or BC33_RS27015.
- 15-methyl-hexa-decanoyl-ACP + CoA ⇌ acyl carrier protein + fa11coa, Iso-C17:0 CoA Isoheptadecanoyl-CoA in the cytosol. 15-methyl-hexa-decanoyl-ACP[acyl-carrier-protein] transferase (EC 2.3.1.180), encoded by BC33_RS27015 or BC33_RS16645 or BC33_RS18005.
- 13-methyl-tetra-decanoyl-ACP + CoA ⇌ acyl carrier protein + fa3coa,Iso-C15:0 CoA Isopentadecanoyl-CoA in the cytosol. 13-methyl-tetra-decanoyl-ACP[acyl-carrier-protein] transferase (EC 2.3.1.180), encoded by BC33_RS27015 or BC33_RS18005 or BC33_RS16645.
- 12-methyl-tridecanoyl-ACP + CoA ⇌ acyl carrier protein + fa1coa,Iso-C14:0 CoA Isotetradecanoyl-CoA in the cytosol. 12-methyl-tridecanoyl-ACP[acyl-carrier-protein] transferase (EC 2.3.1.180), encoded by BC33_RS27015 or BC33_RS16645 or BC33_RS18005.
- acyl carrier protein + Isovaleryl-CoA ⇌ 3-methylbutanoyl-ACP,isovaleryl-ACP + CoA in the cytosol. 3-methylbutanoyl-CoA[acyl-carrier-protein] transferase (EC 2.3.1.180), encoded by BC33_RS16645 or BC33_RS18005 or BC33_RS27015.
- CoA + Palmitoyl-ACP (n-C16:0ACP) ⇌ acyl carrier protein + Palmitoyl-CoA (n-C16:0CoA) in the cytosol. hexadecanoyl-ACP[acyl-carrier-protein] transferase (EC 2.3.1.180), encoded by BC33_RS27015 or BC33_RS16645 or BC33_RS18005.
- CoA + Octadecanoyl-ACP (n-C18:0ACP) ⇌ acyl carrier protein + Stearoyl-CoA (n-C18:0CoA) in the cytosol. stearyl-ACP[acyl-carrier-protein] transferase (EC 2.3.1.180), encoded by BC33_RS27015 or BC33_RS18005 or BC33_RS16645.
- CoA + Myristoyl-ACP (n-C14:0ACP) ⇌ acyl carrier protein + Tetradecanoyl-CoA (n-C14:0CoA) in the cytosol. tetradecanoyl-ACP[acyl-carrier-protein] transferase (EC 2.3.1.180), encoded by BC33_RS16645 or BC33_RS18005 or BC33_RS27015.
- 1-tetradecanoyl-sn-glycerol 3-phosphate + Tetradecanoyl-CoA (n-C14:0CoA) → CoA + 1,2-ditetradecanoyl-sn-glycerol 3-phosphate in the cytosol. myristoyl-1-acylglycerol-3-phosphate O-acyltransferase (EC 2.3.1.51), encoded by WP_001302735.1 or BC33_RS06990 or WP_000965712.1.
- CTP + H+ + 1,2-ditetradecanoyl-sn-glycerol 3-phosphate → CDP-1,2-ditetradecanoylglycerol + Diphosphate in the cytosol. CDP-diacylglycerol synthetase (n-C14:0) (EC 2.7.7.41), encoded by WP_000890958.1 or BC33_RS22040 or WP_000922446.1 or BC33_RS15060.
- CDP-1,2-ditetradecanoylglycerol + H2O → CMP + 2 H+ + 1,2-ditetradecanoyl-sn-glycerol 3-phosphate in the cytosol. CDP-Diacylglycerol pyrophostatase (n-C14:0) (EC 3.6.1.26), encoded by BC33_RS11930 or WP_000708998.1.
- CDP-1,2-ditetradecanoylglycerol + Glycerol 3-phosphate → CMP + H+ + Phosphatidylglycerophosphate (ditetradecanoyl, n-C14:0) in the cytosol. Phosphatidylglycerol synthase (n-C14:0) (EC 2.7.8.5), encoded by BC33_RS15065 or BC33_RS12670 or WP_001160187.1.
- H2O + Phosphatidylglycerophosphate (ditetradecanoyl, n-C14:0) → Phosphatidylglycerol (ditetradecanoyl, n-C14:0) + phosphate in the cytosol. phosphatidylglycerol phosphate phosphatase (n-C14:0) (EC 3.1.3.27), encoded by (WP_000154043.1 or BC33_RS20620) or (BC33_RS15505 or WP_001256538.1).
- 2 Phosphatidylglycerol (ditetradecanoyl, n-C14:0) ⇌ cardiolipin (tetratetradecanoyl, n-C14:0) + Glycerol in the cytosol. myristoyl-cardiolipin synthase (EC 2.7.8.-), encoded by BC33_RS18760 or BC33_RS15810.
- 2 Phosphatidylglycerol (dihexadecanoyl, n-C16:0) ⇌ cardiolipin (tetrahexadecanoyl, n-C16:0) + Glycerol in the cytosol. palmitoyl-cardiolipin synthase (EC 2.7.8.-), encoded by BC33_RS18760 or BC33_RS15810.
- 2 Phosphatidylglycerol (dioctadecanoyl, n-C18:0) ⇌ cardiolipin (tetraoctadecanoyl, n-C18:0) + Glycerol in the cytosol. stearoyl-cardiolipin synthase (EC 2.7.8.-), encoded by BC33_RS18760 or BC33_RS15810.
- 2 Phosphatidylglycerol (12-methyl-tetradecanoyl, anteiso-C15) ⇌ cardiolipin (12-methyl-tetradecanoyl, anteiso-C15) + Glycerol in the cytosol. anteisopentadecanoyl-cardiolipin synthase (EC 2.7.8.-), encoded by BC33_RS18760 or BC33_RS15810.
- 2 Phosphatidylglycerol (14-methyl-hexadecanoyl, anteiso-C17) ⇌ cardiolipin (14-methyl-hexadecanoyl, anteiso-C17) + Glycerol in the cytosol. anteisoheptadecanoyl-cardiolipin synthase (EC 2.7.8.-), encoded by BC33_RS15810 or BC33_RS18760.
- 2 Phosphatidylglycerol (12-methyltridecanoyl, iso-C14) ⇌ cardiolipin (12-methyl-tridecanoyl, iso-C14) + Glycerol in the cytosol. isotetradecanoyl-cardiolipin synthase (EC 2.7.8.-), encoded by BC33_RS18760 or BC33_RS15810.
- 2 Phosphatidylglycerol (13-methyltetradecanoyl, iso-C15) ⇌ cardiolipin (13-methyl-tetradecanoyl, iso-C15) + Glycerol in the cytosol. isopentadecanoyl-cardiolipin synthase (EC 2.7.8.-), encoded by BC33_RS18760 or BC33_RS15810.
- 2 Phosphatidylglycerol (14-methylpentadecanoyl, iso-C16) ⇌ cardiolipin (14-methyl-pentadecanoyl, iso-C16) + Glycerol in the cytosol. isohexadecanoyl-cardiolipin synthase (EC 2.7.8.-), encoded by BC33_RS18760 or BC33_RS15810.
- 2 Phosphatidylglycerol (15-methyl-hexadecanoyl, iso-C17) ⇌ cardiolipin (15-methyl-hexadecanoyl, iso-C17) + Glycerol in the cytosol. isoheptadecanoyl-cardiolipin synthase (EC 2.7.8.-), encoded by BC33_RS18760 or BC33_RS15810.
- Glycerol + NAD+ → glycerone + H+ + NADH in the cytosol. Glycerol dehydrogenase (EC 1.1.1.6), encoded by (BC33_RS19790 or WP_000374012.1 or BC33_RS02295) or (BC33_RS02295 or BC33_RS19790 or WP_000374012.1).
- ATP + Glycerol → ADP + Glycerol 3-phosphate + H+ in the cytosol. Glycerol Kinase (EC 2.7.1.30), encoded by WP_000136788.1 or BC33_RS11970.
- Dodecanoyl-ACP (n-C12:0ACP) + Glycerol 3-phosphate → 1-acyl-sn-glycerol 3-phosphate(2-) + acyl carrier protein in the cytosol. glycerol-3-phosphate acyltransferase (C12:0) (EC 2.3.1.15), encoded by (BC33_RS01835 or WP_001272796.1) or (BC33_RS06805 and BC33_RS18015).
- 1-acyl-sn-glycerol 3-phosphate(2-) + Dodecanoyl-ACP (n-C12:0ACP) → acyl carrier protein + 1,2-didodecanoyl-sn-glycerol 3-phosphate in the cytosol. 1-tetradecanoyl-sn-glycerol 3-phosphate O-acyltransferase (n-C12:0) (EC 2.3.1.51), encoded by WP_001302735.1 or BC33_RS06990 or WP_000965712.1.
- CTP + H+ + 1,2-didodecanoyl-sn-glycerol 3-phosphate → CDP-1,2-didodecanoylglycerol + Diphosphate in the cytosol. CDP-diacylglycerol synthetase (n-C12:0) (EC 2.7.7.41), encoded by BC33_RS15060 or WP_000922446.1 or BC33_RS22040 or WP_000890958.1.
- CDP-1,2-didodecanoylglycerol + H2O → CMP + 2 H+ + 1,2-didodecanoyl-sn-glycerol 3-phosphate in the cytosol. CDP-Diacylglycerol pyrophostatase (n-C12:0) (EC 3.6.1.26), encoded by BC33_RS11930 or WP_000708998.1.
- CDP-1,2-didodecanoylglycerol + Glycerol 3-phosphate → CMP + H+ + Phosphatidylglycerophosphate (didodecanoyl, n-C12:0) in the cytosol. Phosphatidylglycerol synthase (n-C12:0) (EC 2.7.8.5), encoded by BC33_RS15065 or BC33_RS12670 or WP_001160187.1.
- H2O + Phosphatidylglycerophosphate (didodecanoyl, n-C12:0) → Phosphatidylglycerol (didodecanoyl, n-C12:0) + phosphate in the cytosol. phosphatidylglycerol phosphate phosphatase (n-C14:0) (EC 3.1.3.27), encoded by (WP_000154043.1 or BC33_RS20620) or (BC33_RS15505 or WP_001256538.1).
- CDP-1,2-didodecanoylglycerol + L-serine → CMP + H+ + phosphatidylserine (didodecanoyl, n-C12:0) in the cytosol. Phosphatidylserine syntase (n-C12:0) (EC 2.7.8.8), encoded by BC33_RS09130.
- H+ + phosphatidylserine (didodecanoyl, n-C12:0) → CO2 + phosphatidylethanolamine (didodecanoyl, n-C12:0) in the cytosol. Phosphatidylserine decarboxylase (n-C12:0) (EC 4.1.1.65), encoded by BC33_RS01175.
- 1-acyl-sn-glycerol 3-phosphate(2-) + H2O → laurate + Glycerol 3-phosphate + H+ in the cytosol. Lysophospholipase L1 (2-acylglycerophosphotidate, n-C12:0) (EC 3.1.1.5), encoded by BC33_RS03120 or WP_000487652.1.
- Glycerol 3-phosphate + Myristoyl-ACP (n-C14:0ACP) → 1-tetradecanoyl-sn-glycerol 3-phosphate + acyl carrier protein in the cytosol. glycerol-3-phosphate acyltransferase (C14:0) (EC 2.3.1.15), encoded by (WP_001272796.1 or BC33_RS01835) or (BC33_RS06805 and BC33_RS18015).
- 1-tetradecanoyl-sn-glycerol 3-phosphate + Myristoyl-ACP (n-C14:0ACP) → acyl carrier protein + 1,2-ditetradecanoyl-sn-glycerol 3-phosphate in the cytosol. 1-tetradecanoyl-sn-glycerol 3-phosphate O-acyltransferase (n-C14:0) (EC 2.3.1.51), encoded by BC33_RS06990 or WP_001302735.1 or WP_000965712.1.
- 1-tetradecanoyl-sn-glycerol 3-phosphate + H2O → Glycerol 3-phosphate + H+ + tetradecanoate (n-C14:0) in the cytosol. Lysophospholipase L1 (2-acylglycerophosphotidate, n-C14:0) (EC 3.1.1.5), encoded by WP_000487652.1 or BC33_RS03120.
- Glycerol 3-phosphate + cis-tetradec-7-enoyl-[acyl-carrier protein] (n-C14:1) → 1-tetradec-7-enoyl-sn-glycerol 3-phosphate + acyl carrier protein in the cytosol. glycerol-3-phosphate acyltransferase (C14:1) (EC 2.3.1.15), encoded by (BC33_RS01835 or WP_001272796.1) or (BC33_RS18015 and BC33_RS06805).
- 1-tetradec-7-enoyl-sn-glycerol 3-phosphate + cis-tetradec-7-enoyl-[acyl-carrier protein] (n-C14:1) → acyl carrier protein + 1,2-ditetradec-7-enoyl-sn-glycerol 3-phosphate in the cytosol. 1-tetradec-7-enoyl-sn-glycerol 3-phosphate O-acyltransferase (n-C14:1) (EC 2.3.1.51), encoded by BC33_RS06990 or WP_001302735.1 or WP_000965712.1.
- CTP + H+ + 1,2-ditetradec-7-enoyl-sn-glycerol 3-phosphate → CDP-1,2-ditetradec-7-enoylglycerol + Diphosphate in the cytosol. CDP-diacylglycerol synthetase (n-C14:1) (EC 2.7.7.41), encoded by BC33_RS15060 or WP_000922446.1 or WP_000890958.1 or BC33_RS22040.
- CDP-1,2-ditetradec-7-enoylglycerol + H2O → CMP + 2 H+ + 1,2-ditetradec-7-enoyl-sn-glycerol 3-phosphate in the cytosol. CDP-Diacylglycerol pyrophostatase (n-C14:1) (EC 3.6.1.26), encoded by WP_000708998.1 or BC33_RS11930.
- CDP-1,2-ditetradec-7-enoylglycerol + Glycerol 3-phosphate → CMP + H+ + Phosphatidylglycerophosphate (ditetradec-7-enoyl, n-C14:1) in the cytosol. Phosphatidylglycerol synthase (n-C14:1) (EC 2.7.8.5), encoded by BC33_RS12670 or WP_001160187.1 or BC33_RS15065.
- H2O + Phosphatidylglycerophosphate (ditetradec-7-enoyl, n-C14:1) → Phosphatidylglycerol (ditetradec-7-enoyl, n-C14:1) + phosphate in the cytosol. phosphatidylglycerol phosphate phosphatase (n-C14:1) (EC 3.1.3.27), encoded by (BC33_RS20620 or WP_000154043.1) or (WP_001256538.1 or BC33_RS15505).
- CDP-1,2-ditetradec-7-enoylglycerol + L-serine → CMP + H+ + phosphatidylserine (ditetradec-7-enoyl, n-C14:1) in the cytosol. Phosphatidylserine syntase (n-C14:1) (EC 2.7.8.8), encoded by BC33_RS09130.
- H+ + phosphatidylserine (ditetradec-7-enoyl, n-C14:1) → CO2 + phosphatidylethanolamine (ditetradec-7-enoyl, n-C14:1) in the cytosol. Phosphatidylserine decarboxylase (n-C14:1) (EC 4.1.1.65), encoded by BC33_RS01175.
- 1-tetradec-7-enoyl-sn-glycerol 3-phosphate + H2O → Glycerol 3-phosphate + H+ + tetradecenoate (n-C14:1) in the cytosol. Lysophospholipase L1 (2-acylglycerophosphotidate, n-C14:1) (EC 3.1.1.5), encoded by BC33_RS03120 or WP_000487652.1.
- Glycerol 3-phosphate + Palmitoyl-ACP (n-C16:0ACP) → 1-hexadecanoyl-sn-glycerol 3-phosphate + acyl carrier protein in the cytosol. glycerol-3-phosphate acyltransferase (C16:0) (EC 2.3.1.15), encoded by (WP_001272796.1 or BC33_RS01835) or (BC33_RS18015 and BC33_RS06805).
- 1-hexadecanoyl-sn-glycerol 3-phosphate + Palmitoyl-CoA (n-C16:0CoA) → CoA + 1,2-dihexadecanoyl-sn-glycerol 3-phosphate in the cytosol. palmitoyl-1-acylglycerol-3-phosphate O-acyltransferase (EC 2.3.1.51), encoded by BC33_RS06990 or WP_001302735.1 or WP_000965712.1.
- CTP + H+ + 1,2-dihexadecanoyl-sn-glycerol 3-phosphate → CDP-1,2-dihexadecanoylglycerol + Diphosphate in the cytosol. CDP-diacylglycerol synthetase (n-C16:0) (EC 2.7.7.41), encoded by BC33_RS22040 or WP_000890958.1 or WP_000922446.1 or BC33_RS15060.
- CDP-1,2-dihexadecanoylglycerol + H2O → CMP + 2 H+ + 1,2-dihexadecanoyl-sn-glycerol 3-phosphate in the cytosol. CDP-Diacylglycerol pyrophostatase (n-C16:0) (EC 3.6.1.26), encoded by WP_000708998.1 or BC33_RS11930.
- CDP-1,2-dihexadecanoylglycerol + Glycerol 3-phosphate → CMP + H+ + Phosphatidylglycerophosphate (dihexadecanoyl, n-C16:0) in the cytosol. Phosphatidylglycerol synthase (n-C16:0) (EC 2.7.8.5), encoded by WP_001160187.1 or BC33_RS12670 or BC33_RS15065.
- H2O + Phosphatidylglycerophosphate (dihexadecanoyl, n-C16:0) → Phosphatidylglycerol (dihexadecanoyl, n-C16:0) + phosphate in the cytosol. phosphatidylglycerol phosphate phosphatase (n-C16:0) (EC 3.1.3.27), encoded by (WP_000154043.1 or BC33_RS20620) or (WP_001256538.1 or BC33_RS15505).
- CDP-1,2-dihexadecanoylglycerol + L-serine → CMP + H+ + phosphatidylserine (dihexadecanoyl, n-C16:0) in the cytosol. Phosphatidylserine syntase (n-C16:0) (EC 2.7.8.8), encoded by BC33_RS09130.
- H+ + phosphatidylserine (dihexadecanoyl, n-C16:0) → CO2 + phosphatidylethanolamine (dihexadecanoyl, n-C16:0) in the cytosol. Phosphatidylserine decarboxylase (n-C16:0) (EC 4.1.1.65), encoded by BC33_RS01175.
- 1-hexadecanoyl-sn-glycerol 3-phosphate + Palmitoyl-ACP (n-C16:0ACP) → acyl carrier protein + 1,2-dihexadecanoyl-sn-glycerol 3-phosphate in the cytosol. 1-hexadecanoyl-sn-glycerol 3-phosphate O-acyltransferase (n-C16:0) (EC 2.3.1.51), encoded by WP_001302735.1 or BC33_RS06990 or WP_000965712.1.
- 1-hexadecanoyl-sn-glycerol 3-phosphate + H2O → Glycerol 3-phosphate + H+ + Hexadecanoate (n-C16:0) in the cytosol. Lysophospholipase L1 (2-acylglycerophosphotidate, n-C16:0) (EC 3.1.1.5), encoded by BC33_RS03120 or WP_000487652.1.
- Glycerol 3-phosphate + cis-hexadec-9-enoyl-[acyl-carrier protein] (n-C16:1) → 1-hexadec-9-enoyl-sn-glycerol 3-phosphate + acyl carrier protein in the cytosol. glycerol-3-phosphate acyltransferase (C16:1) (EC 2.3.1.15), encoded by (WP_001272796.1 or BC33_RS01835) or (BC33_RS18015 and BC33_RS06805).
- 1-hexadec-9-enoyl-sn-glycerol 3-phosphate + cis-hexadec-9-enoyl-[acyl-carrier protein] (n-C16:1) → acyl carrier protein + 1,2-dihexadec-9-enoyl-sn-glycerol 3-phosphate in the cytosol. 1-hexadec-7-enoyl-sn-glycerol 3-phosphate O-acyltransferase (n-C16:1) (EC 2.3.1.51), encoded by WP_000965712.1 or BC33_RS06990 or WP_001302735.1.
- CTP + H+ + 1,2-dihexadec-9-enoyl-sn-glycerol 3-phosphate → CDP-1,2-dihexadec-9-enoylglycerol + Diphosphate in the cytosol. CDP-diacylglycerol synthetase (n-C16:1) (EC 2.7.7.41), encoded by BC33_RS15060 or WP_000890958.1 or BC33_RS22040 or WP_000922446.1.
- CDP-1,2-dihexadec-9-enoylglycerol + H2O → CMP + 2 H+ + 1,2-dihexadec-9-enoyl-sn-glycerol 3-phosphate in the cytosol. CDP-Diacylglycerol pyrophostatase (n-C16:1) (EC 3.6.1.26), encoded by WP_000708998.1 or BC33_RS11930.
- CDP-1,2-dihexadec-9-enoylglycerol + Glycerol 3-phosphate → CMP + H+ + Phosphatidylglycerophosphate (dihexadec-9-enoyl, n-C16:1) in the cytosol. Phosphatidylglycerol synthase (n-C16:1) (EC 2.7.8.5), encoded by BC33_RS12670 or WP_001160187.1 or BC33_RS15065.
- H2O + Phosphatidylglycerophosphate (dihexadec-9-enoyl, n-C16:1) → Phosphatidylglycerol (dihexadec-9-enoyl, n-C16:1) + phosphate in the cytosol. phosphatidylglycerol phosphate phosphatase (n-C16:1) (EC 3.1.3.27), encoded by (BC33_RS20620 or WP_000154043.1) or (WP_001256538.1 or BC33_RS15505).
- CDP-1,2-dihexadec-9-enoylglycerol + L-serine → CMP + H+ + phosphatidylserine (dihexadec-9-enoyl, n-C16:1) in the cytosol. Phosphatidylserine syntase (n-C16:1) (EC 2.7.8.8), encoded by BC33_RS09130.
- H+ + phosphatidylserine (dihexadec-9-enoyl, n-C16:1) → CO2 + phosphatidylethanolamine (dihexadec-9enoyl, n-C16:1) in the cytosol. Phosphatidylserine decarboxylase (n-C16:1) (EC 4.1.1.65), encoded by BC33_RS01175.
- 1-hexadec-9-enoyl-sn-glycerol 3-phosphate + H2O → Glycerol 3-phosphate + H+ + Hexadecenoate (n-C16:1) in the cytosol. Lysophospholipase L1 (2-acylglycerophosphotidate, n-C16:1) (EC 3.1.1.5), encoded by BC33_RS03120 or WP_000487652.1.
- Glycerol 3-phosphate + Octadecanoyl-ACP (n-C18:0ACP) → 1-octadecanoyl-sn-glycerol 3-phosphate + acyl carrier protein in the cytosol. glycerol-3-phosphate acyltransferase (C18:0) (EC 2.3.1.15), encoded by (BC33_RS01835 or WP_001272796.1) or (BC33_RS06805 and BC33_RS18015).
- 1-octadecanoyl-sn-glycerol 3-phosphate + Stearoyl-CoA (n-C18:0CoA) → CoA + 1,2-dioctadecanoyl-sn-glycerol 3-phosphate in the cytosol. stearoyl-1-acylglycerol-3-phosphate O-acyltransferase (EC 2.3.1.51), encoded by WP_000965712.1 or BC33_RS06990 or WP_001302735.1.
- CTP + H+ + 1,2-dioctadecanoyl-sn-glycerol 3-phosphate → CDP-1,2-dioctadecanoylglycerol + Diphosphate in the cytosol. CDP-diacylglycerol synthetase (n-C18:0) (EC 2.7.7.41), encoded by BC33_RS15060 or WP_000890958.1 or BC33_RS22040 or WP_000922446.1.
- CDP-1,2-dioctadecanoylglycerol + H2O → CMP + 2 H+ + 1,2-dioctadecanoyl-sn-glycerol 3-phosphate in the cytosol. CDP-Diacylglycerol pyrophostatase (n-C18:0) (EC 3.6.1.26), encoded by WP_000708998.1 or BC33_RS11930.
- CDP-1,2-dioctadecanoylglycerol + Glycerol 3-phosphate → CMP + H+ + Phosphatidylglycerophosphate (dioctadecanoyl, n-C18:0) in the cytosol. Phosphatidylglycerol synthase (n-C18:0) (EC 2.7.8.5), encoded by BC33_RS15065 or WP_001160187.1 or BC33_RS12670.
- H2O + Phosphatidylglycerophosphate (dioctadecanoyl, n-C18:0) → Phosphatidylglycerol (dioctadecanoyl, n-C18:0) + phosphate in the cytosol. phosphatidylglycerol phosphate phosphatase (n-C18:0) (EC 3.1.3.27), encoded by (WP_000154043.1 or BC33_RS20620) or (BC33_RS15505 or WP_001256538.1).
- CDP-1,2-dioctadecanoylglycerol + L-serine → CMP + H+ + phosphatidylserine (dioctadecanoyl, n-C18:0) in the cytosol. Phosphatidylserine syntase (n-C18:0) (EC 2.7.8.8), encoded by BC33_RS09130.
- H+ + phosphatidylserine (dioctadecanoyl, n-C18:0) → CO2 + phosphatidylethanolamine (dioctadecanoyl, n-C18:0) in the cytosol. Phosphatidylserine decarboxylase (n-C18:0) (EC 4.1.1.65), encoded by BC33_RS01175.
- 1-octadecanoyl-sn-glycerol 3-phosphate + Octadecanoyl-ACP (n-C18:0ACP) → acyl carrier protein + 1,2-dioctadecanoyl-sn-glycerol 3-phosphate in the cytosol. 1-octadecanoyl-sn-glycerol 3-phosphate O-acyltransferase (n-C18:0) (EC 2.3.1.51), encoded by WP_000965712.1 or WP_001302735.1 or BC33_RS06990.
- 1-octadecanoyl-sn-glycerol 3-phosphate + H2O → Glycerol 3-phosphate + H+ + octadecanoate (n-C18:0) in the cytosol. Lysophospholipase L1 (2-acylglycerophosphotidate, n-C18:0) (EC 3.1.1.5), encoded by WP_000487652.1 or BC33_RS03120.
- Glycerol 3-phosphate + cis-octadec-11-enoyl-[acyl-carrier protein] (n-C18:1) → 1-octadec-11-enoyl-sn-glycerol 3-phosphate + acyl carrier protein in the cytosol. glycerol-3-phosphate acyltransferase (C18:1) (EC 2.3.1.15), encoded by (BC33_RS01835 or WP_001272796.1) or (BC33_RS06805 and BC33_RS18015).
- 1-octadec-11-enoyl-sn-glycerol 3-phosphate + cis-octadec-11-enoyl-[acyl-carrier protein] (n-C18:1) → acyl carrier protein + 1,2-dioctadec-11-enoyl-sn-glycerol 3-phosphate in the cytosol. 1-octadec-7-enoyl-sn-glycerol 3-phosphate O-acyltransferase (n-C18:1) (EC 2.3.1.51), encoded by WP_000965712.1 or BC33_RS06990 or WP_001302735.1.
- CTP + H+ + 1,2-dioctadec-11-enoyl-sn-glycerol 3-phosphate → CDP-1,2-dioctadec-11-enoylglycerol + Diphosphate in the cytosol. CDP-diacylglycerol synthetase (n-C18:1) (EC 2.7.7.41), encoded by WP_000922446.1 or BC33_RS22040 or WP_000890958.1 or BC33_RS15060.
- CDP-1,2-dioctadec-11-enoylglycerol + H2O → CMP + 2 H+ + 1,2-dioctadec-11-enoyl-sn-glycerol 3-phosphate in the cytosol. CDP-Diacylglycerol pyrophostatase (n-C18:1) (EC 3.6.1.26), encoded by BC33_RS11930 or WP_000708998.1.
- CDP-1,2-dioctadec-11-enoylglycerol + Glycerol 3-phosphate → CMP + H+ + Phosphatidylglycerophosphate (dioctadec-11-enoyl, n-C18:1) in the cytosol. Phosphatidylglycerol synthase (n-C18:1) (EC 2.7.8.5), encoded by BC33_RS15065 or BC33_RS12670 or WP_001160187.1.
- H2O + Phosphatidylglycerophosphate (dioctadec-11-enoyl, n-C18:1) → Phosphatidylglycerol (dioctadec-11-enoyl, n-C18:1) + phosphate in the cytosol. phosphatidylglycerol phosphate phosphatase (n-C18:1) (EC 3.1.3.27), encoded by (BC33_RS20620 or WP_000154043.1) or (WP_001256538.1 or BC33_RS15505).
- CDP-1,2-dioctadec-11-enoylglycerol + L-serine → CMP + H+ + phosphatidylserine (dioctadec-11-enoyl, n-C18:1) in the cytosol. Phosphatidylserine syntase (n-C18:1) (EC 2.7.8.8), encoded by BC33_RS09130.
- H+ + phosphatidylserine (dioctadec-11-enoyl, n-C18:1) → CO2 + phosphatidylethanolamine (dioctadec-11-enoyl, n-C18:1) in the cytosol. Phosphatidylserine decarboxylase (n-C18:1) (EC 4.1.1.65), encoded by BC33_RS01175.
- 1-octadec-11-enoyl-sn-glycerol 3-phosphate + H2O → Glycerol 3-phosphate + H+ + octadecenoate (n-C18:1) in the cytosol. Lysophospholipase L1 (2-acylglycerophosphotidate, n-C18:1) (EC 3.1.1.5), encoded by WP_000487652.1 or BC33_RS03120.
- fa4coa,Anteiso-C15:0 CoA Anteisopentadecanoyl-CoA + Glycerol 3-phosphate + H+ → 1-anteisopentadecanoyl-sn-glycerol 3-phosphate (12-methyl-tetradecanoyl, anteiso-C15) + CoA in the cytosol. anteisopentadecanoyl-glycerol-3-phosphate O-acyltransferase (EC 2.3.1.15), encoded by (WP_001272796.1 or BC33_RS01835) or (BC33_RS06805 and BC33_RS18015).
- 1-anteisopentadecanoyl-sn-glycerol 3-phosphate (12-methyl-tetradecanoyl, anteiso-C15) + fa4coa,Anteiso-C15:0 CoA Anteisopentadecanoyl-CoA → CoA + H+ + 1,2-dianteisopentadecanoyl-sn-glycerol 3-phosphate (12-methyl-tetradecanoyl, anteiso-C15) in the cytosol. anteisopentadecanoyl-1-acylglycerol-3-phosphate O-acyltransferase (EC 2.3.1.51), encoded by WP_000965712.1 or WP_001302735.1 or BC33_RS06990.
- CTP + H+ + 1,2-dianteisopentadecanoyl-sn-glycerol 3-phosphate (12-methyl-tetradecanoyl, anteiso-C15) → CDP-1,2-dianteisopentadecanoylglycerol (12-methyl-tetradecanoyl, anteiso-C15) + Diphosphate in the cytosol. anteisopentadecanoyl-phosphatidate cytidylyltransferase (EC 2.7.7.41), encoded by BC33_RS15060 or WP_000922446.1 or BC33_RS22040 or WP_000890958.1.
- CDP-1,2-dianteisopentadecanoylglycerol (12-methyl-tetradecanoyl, anteiso-C15) + Glycerol 3-phosphate → CMP + H+ + Phosphatidylglycerophosphate (12-methyl-tetradecanoyl, anteiso-C15) in the cytosol. anteisopentadecanoyl-CDPdiacylglycerolsn-glycerol-3-phosphate 3-phosphatidyltransferase (EC 2.7.8.5), encoded by WP_001160187.1 or BC33_RS12670 or BC33_RS15065.
- H2O + Phosphatidylglycerophosphate (12-methyl-tetradecanoyl, anteiso-C15) → Phosphatidylglycerol (12-methyl-tetradecanoyl, anteiso-C15) + phosphate in the cytosol. anteisopentadecanoyl-Phosphatidylglycerophosphate phosphohydrolase (EC 3.1.3.27), encoded by (BC33_RS20620 or WP_000154043.1) or (BC33_RS15505 or WP_001256538.1).
- CDP-1,2-dianteisopentadecanoylglycerol (12-methyl-tetradecanoyl, anteiso-C15) + L-serine → CMP + H+ + Phosphatidylserine (12-methyl-tetradecanoyl, anteiso-C15) in the cytosol. anteisopentadecanoyl-CDPdiacylglycerol-serine O-phosphatidyltransferase (EC 2.7.8.8), encoded by BC33_RS09130.
- H+ + Phosphatidylserine (12-methyl-tetradecanoyl, anteiso-C15) → CO2 + Phosphatidylethanolamine (12-methyl-tetradecanoyl, anteiso-C15) in the cytosol. anteisopentadecanoyl-phosphatidylserine decarboxylase (EC 4.1.1.65), encoded by BC33_RS01175.
- fa12coa,Anteiso-C17:0 CoA Anteisoheptadecanoyl-CoA + Glycerol 3-phosphate → 1-anteisoheptadecanoyl-sn-glycerol 3-phosphate (14-methyl-hexadecanoyl, anteiso-C17) + CoA in the cytosol. anteisoheptadecanoyl-glycerol-3-phosphate O-acyltransferase (EC 2.3.1.15), encoded by (WP_001272796.1 or BC33_RS01835) or (BC33_RS18015 and BC33_RS06805).
- 1-anteisoheptadecanoyl-sn-glycerol 3-phosphate (14-methyl-hexadecanoyl, anteiso-C17) + fa12coa,Anteiso-C17:0 CoA Anteisoheptadecanoyl-CoA → CoA + 1,2-dianteisoheptadecanoyl-sn-glycerol 3-phosphate (14-methyl-hexadecanoyl, anteiso-C17) in the cytosol. anteisoheptadecanoyl-1-acylglycerol-3-phosphate O-acyltransferase (EC 2.3.1.51), encoded by BC33_RS06990 or WP_001302735.1 or WP_000965712.1.
- CTP + H+ + 1,2-dianteisoheptadecanoyl-sn-glycerol 3-phosphate (14-methyl-hexadecanoyl, anteiso-C17) → CDP-1,2-dianteisoheptadecanoylglycerol (14-methyl-hexadecanoyl, anteiso-C17) + Diphosphate in the cytosol. anteisoheptadecanoyl-phosphatidate cytidylyltransferase (EC 2.7.7.41), encoded by BC33_RS15060 or BC33_RS22040 or WP_000890958.1 or WP_000922446.1.
- CDP-1,2-dianteisoheptadecanoylglycerol (14-methyl-hexadecanoyl, anteiso-C17) + Glycerol 3-phosphate → CMP + H+ + Phosphatidylglycerophosphate (14-methyl-hexadecanoyl, anteiso-C17) in the cytosol. anteisoheptadecanoyl-CDPdiacylglycerolsn-glycerol-3-phosphate 3-phosphatidyltransferase (EC 2.7.8.5), encoded by WP_001160187.1 or BC33_RS12670 or BC33_RS15065.
- H2O + Phosphatidylglycerophosphate (14-methyl-hexadecanoyl, anteiso-C17) → Phosphatidylglycerol (14-methyl-hexadecanoyl, anteiso-C17) + phosphate in the cytosol. anteisoheptadecanoyl-Phosphatidylglycerophosphate phosphohydrolase (EC 3.1.3.27), encoded by (WP_000154043.1 or BC33_RS20620) or (WP_001256538.1 or BC33_RS15505).
- CDP-1,2-dianteisoheptadecanoylglycerol (14-methyl-hexadecanoyl, anteiso-C17) + L-serine → CMP + H+ + Phosphatidylserine (14-methyl-hexadecanoyl, anteiso-C17) in the cytosol. anteisoheptadecanoyl-CDPdiacylglycerol-serine O-phosphatidyltransferase (EC 2.7.8.8), encoded by BC33_RS09130.